One subsystem of gapfilled_cpd00099_c0 (C-CoMP-STC/GEM-mit1002), a genome-scale metabolic model of an organism or community that the file does not name: 3 reactions and 5 genes.
The model file names no subsystems; reactions are grouped by the subsystem or pathway that their identifiers have in BiGG, VMH, KEGG or MetaCyc, so a group may be only a fragment of its pathway.

1. 5-demethylubiquinone-8 methyltransferase, EC 2.1.1.64
   S-Adenosyl-L-methionine + 2-Octaprenyl-3-methyl-5-hydroxy-6-methoxy-1,4-benzoquinol ⇌ S-Adenosyl-homocysteine + H+ + Ubiquinol-8  (cytosol)
   Genes: 3656 or 2109

2. 2-Octaprenyl-6-methoxy-benzoquinol methylase, EC 2.1.1.201
   S-Adenosyl-L-methionine + 2-Octaprenyl-6-methoxy-1,4-benzoquinol ⇌ S-Adenosyl-homocysteine + H+ + 2-Octaprenyl3-methyl-6-methoxy- 1,4-benzoquinol  (cytosol)
   Genes: 3512

3. GTP 7,8-8,9-dihydrolase, EC 3.5.4.16
   H2O + GTP → Formate + H+ + 7,8-Dihydroneopterin 3'-triphosphate  (cytosol)
   Genes: 3740 or 3636

Subsystem: superpathway of chorismate metabolism